# Cardiolipin Biosynthesis CL(8:0/18:2(9Z,11Z)/18:2(9Z,11Z)/i-22:0) (SMP0701784)

Organism: Rattus norvegicus
Category: Metabolite Pathway / Metabolic
Propagated by homology from SMP0241834

## Summary
Cardiolipin (CL) is an important component of the inner mitochondrial membrane where it constitutes about 20% of the total lipid composition. It is essential for the optimal function of numerous enzymes that are involved in mitochondrial energy metabolism (Wikipedia). Cardiolipin biosynthesis occurs mainly in the mitochondria, but there also exists an alternative synthesis route for CDP-diacylglycerol that takes place in the endoplasmic reticulum. This second route may supplement this pathway. All membrane-localized enzymes are coloured dark green in the image. First, dihydroxyacetone phosphate (or glycerone phosphate) from glycolysis is used by the cytosolic enzyme glycerol-3-phosphate dehydrogenase [NAD(+)] to synthesize sn-glycerol 3-phosphate. Second, the mitochondrial outer membrane enzyme glycerol-3-phosphate acyltransferase esterifies an acyl-group to the sn-1 position of sn-glycerol 3-phosphate to form 1-acyl-sn-glycerol 3-phosphate (lysophosphatidic acid or LPA). Third, the enzyme 1-acyl-sn-glycerol-3-phosphate acyltransferase converts LPA into phosphatidic acid (PA or 1,2-diacyl-sn-glycerol 3-phosphate) by esterifying an acyl-group to the sn-2 position of the glycerol backbone. PA is then transferred to the inner mitochondrial membrane to continue cardiolipin synthesis. Fourth, magnesium-dependent phosphatidate cytidylyltransferase catalyzes the conversion of PA into CDP-diacylglycerol. Fifth, CDP-diacylglycerol--glycerol-3-phosphate 3-phosphatidyltransferase synthesizes phosphatidylglycerophosphate (PGP). Sixth, phosphatidylglycerophosphatase and protein-tyrosine phosphatase dephosphorylates PGP to form phosphatidylglycerol (PG). Last, cardiolipin synthase catalyzes the synthesis of cardiolipin by transferring a phosphatidyl group from a second CDP-diacylglycerol to PG. It requires a divalent metal cation cofactor.

## References
PMID 15057822, PMID 22673903, PMID 15489334, PMID 15632090